Pathway: Aminoacyl-tRNA biosynthesis - Enterobacter hormaechei subsp. steigerwaltii
KEGG pathway ecly00970
Organism: Enterobacter hormaechei subsp. steigerwaltii (Prokaryotes > Bacteria > Enterobacteria > Enterobacter)
Genes are placed on KEGG's reference pathway by orthology. The organism may not use every step.
Class: Genetic Information Processing > Translation

[Reactions]
L-Tyrosine => L-Tyrosyl-tRNA(Tyr). ATP + L-Tyrosine + tRNA(Tyr) <=> AMP + Diphosphate + L-Tyrosyl-tRNA(Tyr) (R02918, EC 6.1.1.1). Catalysed by tyrosyl-tRNA synthetase: LI62_10410.
L-Alanine => L-Alanyl-tRNA. ATP + L-Alanine + tRNA(Ala) <=> AMP + Diphosphate + L-Alanyl-tRNA (R03038, EC 6.1.1.7). Catalysed by alanyl-tRNA synthetase: LI62_19025.
L-Arginine => L-Arginyl-tRNA(Arg). ATP + L-Arginine + tRNA(Arg) <=> AMP + Diphosphate + L-Arginyl-tRNA(Arg) (R03646, EC 6.1.1.19). Catalysed by arginyl-tRNA synthetase: LI62_15055.
L-Asparagine => L-Asparaginyl-tRNA(Asn). ATP + L-Asparagine + tRNA(Asn) <=> AMP + Diphosphate + L-Asparaginyl-tRNA(Asn) (R03648, EC 6.1.1.22). Catalysed by asparaginyl-tRNA synthetase: LI62_08365.
L-Cysteine => L-Cysteinyl-tRNA(Cys). ATP + L-Cysteine + tRNA(Cys) <=> AMP + Diphosphate + L-Cysteinyl-tRNA(Cys) (R03650, EC 6.1.1.16). Catalysed by cysteinyl-tRNA synthetase: cysS (LI62_05805).
L-Glutamine => Glutaminyl-tRNA. ATP + L-Glutamine + tRNA(Gln) <=> AMP + Diphosphate + Glutaminyl-tRNA (R03652, EC 6.1.1.18). Catalysed by glutaminyl-tRNA synthetase: LI62_07010.
Glycine => Glycyl-tRNA(Gly). ATP + Glycine + tRNA(Gly) <=> AMP + Diphosphate + Glycyl-tRNA(Gly) (R03654, EC 6.1.1.14). Catalysed by glycyl-tRNA synthetase alpha chain: LI62_23835; glycyl-tRNA synthetase beta chain: LI62_23830.
L-Histidine => L-Histidyl-tRNA(His). ATP + L-Histidine + tRNA(His) <=> AMP + Diphosphate + L-Histidyl-tRNA(His) (R03655, EC 6.1.1.21). Catalysed by histidyl-tRNA synthetase: hisS (LI62_17945).
L-Isoleucine => L-Isoleucyl-tRNA(Ile). ATP + L-Isoleucine + tRNA(Ile) <=> AMP + Diphosphate + L-Isoleucyl-tRNA(Ile) (R03656, EC 6.1.1.5). Catalysed by isoleucyl-tRNA synthetase: ileS (LI62_03880).
L-Leucine => L-Leucyl-tRNA. ATP + L-Leucine + tRNA(Leu) <=> AMP + Diphosphate + L-Leucyl-tRNA (R03657, EC 6.1.1.4). Catalysed by leucyl-tRNA synthetase: leuS (LI62_06880).
L-Lysine => L-Lysyl-tRNA. ATP + L-Lysine + tRNA(Lys) <=> AMP + Diphosphate + L-Lysyl-tRNA (R03658, EC 6.1.1.6). Catalysed by lysyl-tRNA synthetase, class II: lysS (LI62_19895).
L-Methionine => L-Methionyl-tRNA. ATP + L-Methionine + tRNA(Met) <=> AMP + Diphosphate + L-Methionyl-tRNA (R03659, EC 6.1.1.10). Catalysed by methionyl-tRNA synthetase: metG (LI62_16290).
L-Methionyl-tRNA + 10-Formyltetrahydrofolate <=> Tetrahydrofolate + N-Formylmethionyl-tRNA (R03940, EC 2.1.2.9). Catalysed by methionyl-tRNA formyltransferase: fmt (LI62_22475).
L-Phenylalanine => L-Phenylalanyl-tRNA(Phe). ATP + L-Phenylalanine + tRNA(Phe) <=> AMP + Diphosphate + L-Phenylalanyl-tRNA(Phe) (R03660, EC 6.1.1.20). Catalysed by phenylalanyl-tRNA synthetase alpha chain: LI62_09935; phenylalanyl-tRNA synthetase beta chain: pheT (LI62_09940).
L-Proline => L-Prolyl-tRNA(Pro). ATP + L-Proline + tRNA(Pro) <=> AMP + Diphosphate + L-Prolyl-tRNA(Pro) (R03661, EC 6.1.1.15). Catalysed by prolyl-tRNA synthetase: LI62_04710.
L-Serine => L-Seryl-tRNA(Ser). ATP + L-Serine + tRNA(Ser) <=> AMP + Diphosphate + L-Seryl-tRNA(Ser) (R03662, EC 6.1.1.11). Catalysed by seryl-tRNA synthetase: LI62_08200.
L-Threonine => L-Threonyl-tRNA(Thr). ATP + L-Threonine + tRNA(Thr) <=> AMP + Diphosphate + L-Threonyl-tRNA(Thr) (R03663, EC 6.1.1.3). Catalysed by threonyl-tRNA synthetase: thrS (LI62_09915).
L-Tryptophan => L-Tryptophanyl-tRNA(Trp). ATP + L-Tryptophan + tRNA(Trp) <=> AMP + Diphosphate + L-Tryptophanyl-tRNA(Trp) (R03664, EC 6.1.1.2). Catalysed by tryptophanyl-tRNA synthetase: LI62_03270, LI62_22865.
L-Valine => L-Valyl-tRNA(Val). ATP + L-Valine + tRNA(Val) <=> AMP + Diphosphate + L-Valyl-tRNA(Val) (R03665, EC 6.1.1.9). Catalysed by valyl-tRNA synthetase: LI62_22115.
L-Aspartate => L-Aspartyl-tRNA(Asp). tRNA(Asp) + L-Aspartate + ATP <=> L-Aspartyl-tRNA(Asp) + Diphosphate + AMP (R05577, EC 6.1.1.12). Catalysed by aspartyl-tRNA synthetase: LI62_15015.
L-Glutamate => L-Glutamyl-tRNA(Glu). tRNA(Glu) + L-Glutamate + ATP <=> L-Glutamyl-tRNA(Glu) + Diphosphate + AMP (R05578, EC 6.1.1.17). Catalysed by glutamyl-tRNA synthetase: gltX (LI62_17230).
L-Serine => L-Seryl-tRNA(Sec). ATP + L-Serine + tRNA(Sec) <=> AMP + Diphosphate + L-Seryl-tRNA(Sec) (R08218, EC 6.1.1.11). Catalysed by seryl-tRNA synthetase: LI62_08200.
L-Seryl-tRNA(Sec) => L-Selenocysteinyl-tRNA(Sec). L-Seryl-tRNA(Sec) + Selenophosphoric acid <=> L-Selenocysteinyl-tRNA(Sec) + Orthophosphate (R08219, EC 2.9.1.1). Catalysed by L-seryl-tRNA(Ser) seleniumtransferase: LI62_02895, LI62_23980.

[Other genes on the map]
LI62_15715: tRNA-Asn [K14220]
LI62_15310: tRNA Cys [K14222]
LI62_06950: tRNA-Gln [K14223]
LI62_01300: tRNA His [K14226]
LI62_03625: tRNA-Leu [K14228]
LI62_02340: tRNA-Phe [K14231]
LI62_24105: tRNA Trp [K14235]
LI62_14250: tRNA-Tyr [K14236]
LI62_00925: tRNA Sec [K14238]
